Taurine and hypotaurine metabolism in Escherichia coli 5905
Subsystem of AGORA2 Escherichia coli 5905, a genome-scale metabolic model of Escherichia coli 5905, version 2.01. It holds 3 reactions and 8 genes.

- L-cysteate(1-) + H+ → CO2 + Taurine in the cytosol. 3-Sulfoalanine Carboxy-Lyase (EC 4.1.1.15, 4.1.1.29), encoded by WP_001295380.1 or WP_000978640.1. Rhea 25224; KEGG R01682; MetaNetX MNXR101032.
- L-arginine + Taurine ⇌ Ornithine + Taurocyamine in the cytosol. L-arginine:taurine amidinotransferase, encoded by BE22_RS24255 or BE22_RS01310 or WP_001003708.1 or BE22_RS19685 or BE22_RS08880.
- H2O + Hypotaurine + NAD+ ⇌ H+ + NADH + Taurine in the cytosol. Hypotaurine:NAD+ Oxidoreductase, encoded by WP_000160811.1. MetaNetX MNXR105333.